Reactions with no subsystem in an organism or community that the file does not name (part 4 of 7)
Subsystem of iSS884 (opencobra/m_model_collection), a genome-scale metabolic model of an organism or community that the file does not name. It holds 1087 reactions and 809 genes.

- Chorismate_C10H10O6 + L-Glutamine_C5H10N2O3 -> 4-Amino-4-deoxychorismate_C10H11NO5 + L-Glutamate_C5H9NO4 in the cytosol. chorismate:L-glutamine aminotransferase, encoded by PICST_74393.
- Dihydropteroate_C14H14N6O3 + ATP_C10H16N5O13P3 + L-Glutamate_C5H9NO4 -> ADP_C10H15N5O10P2 + Orthophosphate_H3PO4 + Dihydrofolate_C19H21N7O6 in the cytosol. 7,8-dihydropteroate:L-glutamate ligase (ADP-forming), encoded by PICST_47181 or PICST_71737.
- L-Cysteine_C3H7NO2S + ATP_C10H16N5O13P3 + L-Glutamate_C5H9NO4 -> gamma-L-Glutamyl-L-cysteine_C8H14N2O5S + ADP_C10H15N5O10P2 + Orthophosphate_H3PO4 in the cytosol. L-glutamate:L-cysteine gamma-ligase (ADP-forming), encoded by PICST_62151.
- gamma-L-Glutamyl-L-cysteine_C8H14N2O5S <-> 5-Oxoproline_C5H7NO3 + L-Cysteine_C3H7NO2S in the cytosol. (5-L-Glutamyl)-L-amino-acid 5-glutamyltransferase (cyclizing), no gene assigned.
- L-Cysteine_C3H7NO2S + ATP_C10H16N5O13P3 + tRNA(Cys) -> AMP_C10H14N5O7P + Diphosphate_P2H4O7 + L-Cysteinyl-tRNA(Cys) in the cytosol. L-Cysteine:tRNA(Cys) ligase (AMP-forming), encoded by PICST_81289.
- D-4'-Phosphopantothenate_C9H18NO8P + L-Cysteine_C3H7NO2S + ATP_C10H16N5O13P3 -> (R)-4'-Phosphopantothenoyl-L-cysteine_C12H23N2O9PS + Diphosphate_P2H4O7 + AMP_C10H14N5O7P in the cytosol. (R)-4'-Phosphopantothenate:L-cysteine ligase, encoded by PICST_54534.
- (R)-4'-Phosphopantothenoyl-L-cysteine_C12H23N2O9PS -> CO2_CO2 + Pantetheine 4'-phosphate_C11H23N2O7PS in the cytosol. N-[(R)-4'-Phosphopantothenoyl]-L-cysteine carboxy-lyase, encoded by PICST_62046.
- 5-Oxoproline_C5H7NO3 + ATP_C10H16N5O13P3 + 2 H2O_H2O -> ADP_C10H15N5O10P2 + Orthophosphate_H3PO4 + L-Glutamate_C5H9NO4 in the cytosol. 5-oxo-L-proline amidohydrolase (ATP-hydrolysing), encoded by PICST_29736 or PICST_81320 or PICST_86944.
- gamma-L-Glutamyl-L-cysteine_C8H14N2O5S + ATP_C10H16N5O13P3 + Glycine_C2H5NO2 -> Glutathione_C10H17N3O6S + ADP_C10H15N5O10P2 + Orthophosphate_H3PO4 in the cytosol. gamma-L-glutamyl-L-cysteine:glycine ligase (ADP-forming), encoded by PICST_43206.
- (R)-S-Lactoylglutathione_C13H21N3O8S <-> Methylglyoxal_C3H4O2 + Glutathione_C10H17N3O6S in the cytosol. (R)-S-Lactoylglutathione methylglyoxal-lyase (isomerizing), encoded by PICST_64811.
- 4-Amino-4-deoxychorismate_C10H11NO5 -> Pyruvate_C3H4O3 + 4-Aminobenzoate_C7H7NO2 in the cytosol. 4-amino-4-deoxychorismate pyruvate-lyase, no gene assigned.
- 4-Aminobenzoate_C7H7NO2 + 2-Amino-4-hydroxy-6-hydroxymethyl-7,8-dihydropteridine_C7H9N5O2 -> Dihydropteroate_C14H14N6O3 + H2O_H2O in the cytosol. 2-Amino-4-hydroxy-6-hydroxymethyl-7,8-dihydropteridine:4-, encoded by PICST_66087.
- Oxygen_O2 + H2O_H2O + Methylamine_CH5N -> Formaldehyde_CH2O + NH3_NH3 + H2O2_H2O2 in the cytosol. methylamine:oxygen oxidoreductase (deaminating) (copper-containing), encoded by PICST_55523 and PICST_83878.
- Oxygen_O2 + H2O_H2O + Cadaverine_C5H14N2 -> 5-Aminopentanal_C5H11NO + NH3_NH3 + H2O2_H2O2 in the cytosol. primary-amine oxidase, encoded by PICST_55523 or PICST_83878.
- Oxygen_O2 + 1,3-Diaminopropane_C3H10N2 + H2O_H2O -> 3-Aminopropanal_C3H7NO + NH3_NH3 + H2O2_H2O2 in the cytosol. primary-amine oxidase, encoded by PICST_55523 or PICST_83878.
- Oxygen_O2 + Glycine_C2H5NO2 + H2O_H2O -> Glyoxylate_C2H2O3 + NH3_NH3 + H2O2_H2O2 in the cytosol. glycine:oxygen oxidoreductase (deaminating);, encoded by PICST_57912 or PICST_83340.
- NAD+_C21H28N7O14P2 + L-1-Pyrroline-3-hydroxy-5-carboxylate_C5H7NO3 + 2 H2O_H2O -> L-erythro-4-Hydroxyglutamate_C5H9NO5 + H+_H + NADH_C21H29N7O14P2 in the cytosol. L-1-Pyrroline-3-hydroxy-5-carboxylate:NAD+ oxidoreductase, encoded by PICST_55391.
- NADPH_C21H30N7O17P3 + FMN_C17H21N4O9P + H+_H -> Reduced FMN_C17H23N4O9P + NADP+_C21H29N7O17P3 in the cytosol. FMNH2:NADP+ oxidoreductase, no gene assigned.
- NADPH_C21H30N7O17P3 + H+_H + Trypanothione disulfide_C27H47N9O10S2 -> Trypanothione_C27H49N9O10S2 + NADP+_C21H29N7O17P3 in the cytosol. trypanathione:NADP+ oxidoreductase, no gene assigned.
- ROOH_HO2R + Trypanothione_C27H49N9O10S2 -> ROH_HOR + Trypanothione disulfide_C27H47N9O10S2 + H2O_H2O in the cytosol. trypanothione:hydroperoxide oxidoreductase, encoded by PICST_73480 or PICST_77026 or PICST_70431.
- Oxygen_O2 + Spermine_C10H26N4 + H2O_H2O -> Spermidine_C7H19N3 + 3-Aminopropanal_C3H7NO + H2O2_H2O2 in the cytosol. spermidine:oxygen oxidoreductase (spermidine-forming), no gene assigned.
- Oxygen_O2 + Spermidine_C7H19N3 + H2O_H2O -> 4-Aminobutyraldehyde_C4H9NO + 1,3-Diaminopropane_C3H10N2 + H2O2_H2O2 in the cytosol. Spermidine:(acceptor) oxidoreductase, no gene assigned.
- Spermidine_C7H19N3 + S-Adenosylmethioninamine_C14H23N6O3S -> Spermine_C10H26N4 + 5'-Methylthioadenosine_C11H15N5O3S in the cytosol. S-adenosylmethioninamine:spermidine 3-aminopropyltransferase, encoded by PICST_40259 or PICST_84352.
- NAD+_C21H28N7O14P2 + H2O_H2O + Hypotaurine_C2H7NO2S -> H+_H + NADH_C21H29N7O14P2 + Taurine_C2H7NO3S in the cytosol. hypotaurine:NAD+ oxidoreductase, no gene assigned.
- 6 Reduced ferredoxin + 6 H+_H + Sulfite_H2SO3 -> Hydrogen sulfide_H2S + 6 Oxidized ferredoxin + 3 H2O_H2O in the cytosol. Hydrogen-sulfide:ferredoxin oxidoreductase, encoded by PICST_67906.
- O-Acetyl-L-homoserine_C6H11NO4 + Hydrogen sulfide_H2S -> Acetate_C2H4O2 + L-Homocysteine_C4H9NO2S in the cytosol. O-acetyl-L-homoserine:hydrogen sulfide, encoded by PICST_31162.
- L-Homocysteine_C4H9NO2S + L-Serine_C3H7NO3 -> L-Cystathionine_C7H14N2O4S + H2O_H2O in the cytosol. L-serine hydro-lyase (adding homocysteine; L-cystathionine-forming), encoded by PICST_77227.
- H2O_H2O + Dodecanoyl-[acyl-carrier protein]_C12H23OSR -> Acyl-carrier protein_HSR + Dodecanoic acid_C12H24O2 in the cytosol. Dodecanoyl-[acyl-carrier-protein] hydrolase, encoded by PICST_80966 and PICST_85125.
- H2O_H2O + Hexadecanoyl-[acp]_C16H31OSR -> Hexadecanoic acid_C16H32O2 + Acyl-carrier protein_HSR in the cytosol. Oleoyl-[acyl-carrier protein] hydrolase, encoded by PICST_80966 and PICST_85125.
- 5-Phospho-alpha-D-ribose 1-diphosphate_C5H13O14P3 + L-Glutamine_C5H10N2O3 + H2O_H2O -> L-Glutamate_C5H9NO4 + Diphosphate_P2H4O7 + 5-Phosphoribosylamine_C5H12NO7P in the cytosol. 5-phosphoribosylamine:diphosphate phospho-alpha-D-ribosyltransferase, encoded by PICST_78788.
- Glycine_C2H5NO2 + ATP_C10H16N5O13P3 + 5-Phosphoribosylamine_C5H12NO7P -> 5'-Phosphoribosylglycinamide_C7H15N2O8P + ADP_C10H15N5O10P2 + Orthophosphate_H3PO4 in the cytosol. 5-Phospho-D-ribosylamine:glycine ligase (ADP-forming), encoded by PICST_78660.
- 10-Formyltetrahydrofolate_C20H23N7O7 + 5'-Phosphoribosylglycinamide_C7H15N2O8P -> 5'-Phosphoribosyl-N-formylglycinamide_C8H15N2O9P + Tetrahydrofolate_C19H23N7O6 in the cytosol. 10-Formyltetrahydrofolate:5'-phosphoribosylglycinamide, encoded by PICST_34864.
- 5'-Phosphoribosyl-N-formylglycinamide_C8H15N2O9P + L-Glutamine_C5H10N2O3 + ATP_C10H16N5O13P3 + H2O_H2O -> 2-(Formamido)-N1-(5'-phosphoribosyl)acetamidine_C8H16N3O8P + ADP_C10H15N5O10P2 + Orthophosphate_H3PO4 + L-Glutamate_C5H9NO4 in the cytosol. 5'-Phosphoribosylformylglycinamide:L-glutamine amido-ligase, encoded by PICST_75569.
- 2-(Formamido)-N1-(5'-phosphoribosyl)acetamidine_C8H16N3O8P + ATP_C10H16N5O13P3 -> ADP_C10H15N5O10P2 + Orthophosphate_H3PO4 + Aminoimidazole ribotide_C8H14N3O7P in the cytosol. 2-(Formamido)-N1-(5-phosphoribosyl)acetamidine cyclo-ligase, encoded by PICST_78660.
- Phosphoenolpyruvate_C3H5O6P + H2O_H2O + D-Erythrose 4-phosphate_C4H9O7P -> 2-Dehydro-3-deoxy-D-arabino-heptonate 7-phosphate_C7H13O10P + Orthophosphate_H3PO4 in the cytosol. Phosphoenolpyruvate:D-erythrose-4-phosphate, encoded by PICST_80434 and PICST_83093.
- 2-Dehydro-3-deoxy-D-arabino-heptonate 7-phosphate_C7H13O10P -> Orthophosphate_H3PO4 + 3-Dehydroquinate_C7H10O6 in the cytosol. 2-Dehydro-3-deoxy-D-arabino-heptonate 7-phosphate phosphate-lyase, encoded by PICST_89141.
- 3-Dehydroquinate_C7H10O6 -> 3-Dehydroshikimate_C7H8O5 + H2O_H2O in the cytosol. 3-Dehydroquinate hydro-lyase, encoded by PICST_62322 or PICST_89141.
- 4 Porphobilinogen_C10H14N2O4 + H2O_H2O -> Hydroxymethylbilane_C40H46N4O17 + 4 NH3_NH3 in the cytosol. porphobilinogen:(4-[2-carboxyethyl]-3-[carboxymethyl]pyrrol-2-, encoded by PICST_47071.
- Hydroxymethylbilane_C40H46N4O17 -> Uroporphyrinogen III_C40H44N4O16 + H2O_H2O in the cytosol. Hydroxymethylbilane hydro-lyase(cyclizing), encoded by PICST_59732.
- Zymosterol ester + H2O_H2O -> 0.3415 (9Z)-Octadecenoic acid_C18H34O2 + 0.0305 Octadecanoic acid_C18H36O2 + 1,2-Diacyl-sn-glycerol_C5H6O5R2 + 0.293 (9Z,12Z)-Octadecadienoic acid_C18H32O2 + 0.167 Hexadecanoic acid_C16H32O2 + 0.1265 (9Z,12Z,15Z)-Octadecatrienoic acid_C18H30O2 in the cytosol. Steryl ester hydrolase, encoded by PICST_32254.
- Episterol ester + H2O_H2O -> 0.3415 (9Z)-Octadecenoic acid_C18H34O2 + 0.0305 Octadecanoic acid_C18H36O2 + 1,2-Diacyl-sn-glycerol_C5H6O5R2 + 0.293 (9Z,12Z)-Octadecadienoic acid_C18H32O2 + 0.167 Hexadecanoic acid_C16H32O2 + 0.1265 (9Z,12Z,15Z)-Octadecatrienoic acid_C18H30O2 in the cytosol. Steryl ester hydrolase, encoded by PICST_32254.
- Fecosterol ester + H2O_H2O -> 0.3415 (9Z)-Octadecenoic acid_C18H34O2 + 0.0305 Octadecanoic acid_C18H36O2 + 1,2-Diacyl-sn-glycerol_C5H6O5R2 + 0.293 (9Z,12Z)-Octadecadienoic acid_C18H32O2 + 0.167 Hexadecanoic acid_C16H32O2 + 0.1265 (9Z,12Z,15Z)-Octadecatrienoic acid_C18H30O2 in the cytosol. Steryl ester hydrolase, encoded by PICST_32254.
- H2O_H2O + Lanosterol ester -> 0.3415 (9Z)-Octadecenoic acid_C18H34O2 + 0.0305 Octadecanoic acid_C18H36O2 + 1,2-Diacyl-sn-glycerol_C5H6O5R2 + 0.293 (9Z,12Z)-Octadecadienoic acid_C18H32O2 + 0.167 Hexadecanoic acid_C16H32O2 + 0.1265 (9Z,12Z,15Z)-Octadecatrienoic acid_C18H30O2 in the cytosol. Steryl ester hydrolase, encoded by PICST_32254.
- D-Glucono-1,5-lactone_C6H10O6 + H2O_H2O -> D-Gluconic acid_C6H12O7 in the cytosol. spontaneous conversion, no gene assigned.
- D-Gluconic acid_C6H12O7 + ATP_C10H16N5O13P3 -> ADP_C10H15N5O10P2 + 6-Phospho-D-gluconate_C6H13O10P in the cytosol. ATP:D-Gluconate 6-phosphotransferase, encoded by PICST_83065.
- H2O_H2O + 1-Acyl-sn-glycerol 3-phosphate_C4H8O7PR -> 0.3415 (9Z)-Octadecenoic acid_C18H34O2 + sn-Glycerol 3-phosphate_C3H9O6P + 0.0305 Octadecanoic acid_C18H36O2 + 0.293 (9Z,12Z)-Octadecadienoic acid_C18H32O2 + 0.167 Hexadecanoic acid_C16H32O2 + 0.1265 (9Z,12Z,15Z)-Octadecatrienoic acid_C18H30O2 in the cytosol. triacylglycerol acylhydrolase, encoded by PICST_59048.
- 1,2-Diacyl-sn-glycerol 3-phosphate + H2O_H2O -> 0.3415 (9Z)-Octadecenoic acid_C18H34O2 + 0.0305 Octadecanoic acid_C18H36O2 + 0.293 (9Z,12Z)-Octadecadienoic acid_C18H32O2 + 1-Acyl-sn-glycerol 3-phosphate_C4H8O7PR + 0.167 Hexadecanoic acid_C16H32O2 + 0.1265 (9Z,12Z,15Z)-Octadecatrienoic acid_C18H30O2 in the cytosol. triacylglycerol acylhydrolase, encoded by PICST_59048.
- D-Glucono-1,5-lactone 6-phosphate_C6H11O9P + H2O_H2O -> 6-Phospho-D-gluconate_C6H13O10P in the cytosol. 6-Phospho-D-glucono-1,5-lactone lactonohydrolase, encoded by PICST_60598 or PICST_82104.
- Phosphatidylethanolamine_C7H12NO8PR2 + H2O_H2O -> 0.3415 (9Z)-Octadecenoic acid_C18H34O2 + 0.0305 Octadecanoic acid_C18H36O2 + 0.293 (9Z,12Z)-Octadecadienoic acid_C18H32O2 + 0.167 Hexadecanoic acid_C16H32O2 + 0.1265 (9Z,12Z,15Z)-Octadecatrienoic acid_C18H30O2 + 1-Acyl-sn-glycero-3-phosphoethanolamine_C6H13NO7PR in the cytosol. Phosphatidylethanolamine 2-acylhydrolase, encoded by PICST_48846 or PICST_69971 or PICST_81360 or PICST_82807.
- Acetyl-CoA_C23H38N7O17P3S + H2O_H2O -> Acetate_C2H4O2 + CoA_C21H36N7O16P3S in the cytosol. Acetyl-CoA hydrolase, encoded by PICST_78208.
- Hexadecenoyl-[acyl-carrier protein]_C16H29OSR + H2O_H2O -> Acyl-carrier protein_HSR + (9Z)-Hexadecenoic acid_C16H30O2 in the cytosol. acyl-ACP-hydrolase, encoded by PICST_80966 or PICST_85125.
- Octadecanoyl-[acyl-carrier protein]_C18H35OSR + H2O_H2O -> Octadecanoic acid_C18H36O2 + Acyl-carrier protein_HSR in the cytosol. oleoyl-[acyl-carrier-protein] hydrolase, encoded by PICST_80966 or PICST_85125.
- (9Z,12Z,15Z)-Octadecatrienoyl-[acp] + H2O_H2O -> Acyl-carrier protein_HSR + (9Z,12Z,15Z)-Octadecatrienoic acid_C18H30O2 in the cytosol. long-chain fatty-acyl-acp hydrolase, no gene assigned.
- Palmitoyl-CoA_C37H66N7O17P3S + H2O_H2O -> Hexadecanoic acid_C16H32O2 + CoA_C21H36N7O16P3S in the cytosol. Palmitoyl-acp hydrolase, encoded by PICST_83712.
- (R)-S-Lactoylglutathione_C13H21N3O8S + H2O_H2O -> Glutathione_C10H17N3O6S + (R)-Lactate_C3H6O3 in the cytosol. (R)-S-Lactoylglutathione hydrolase, encoded by PICST_31656.
- 5-Amino-6-(5'-phosphoribitylamino)uracil_C9H17N4O9P + H2O_H2O -> 5-Amino-6-(1-D-ribitylamino)uracil_C9H16N4O6 + Orthophosphate_H3PO4 in the cytosol. Hydrolases, encoded by PICST_74933 or PICST_82137.
- 5-Amino-6-(1-D-ribitylamino)uracil_C9H16N4O6 + 3,4-Dihydroxy-2-butanone 4-phosphate_C4H9O6P -> 6,7-Dimethyl-8-(1-D-ribityl)lumazine_C13H18N4O6 + Orthophosphate_H3PO4 + 2 H2O_H2O in the cytosol. 6,7-dimethyl-8-(1-D-ribityl)lumazine:6,7-dimethyl-8-(1-D-ribityl)lumazine 2,3-butanediyltransferase, no gene assigned.
- H2O_H2O + Thiamin monophosphate_C12H18N4O4PS -> Orthophosphate_H3PO4 + Thiamine_C12H17N4OS in the cytosol. thiamin monophosphate phosphohydrolase, encoded by PICST_74933 or PICST_82137.
- ATP_C10H16N5O13P3 + Thiamine_C12H17N4OS -> AMP_C10H14N5O7P + Thiamin diphosphate_C12H19N4O7P2S in the cytosol. ATP:thiamine diphosphotransferase, encoded by PICST_46967 or PICST_59866.
- 2-Amino-4-hydroxy-6-(erythro-1,2,3-trihydroxypropyl)dihydropteridine triphosphate_C9H16N5O13P3 + 3 H2O_H2O -> 2-Amino-4-hydroxy-6-(D-erythro-1,2,3-trihydroxypropyl)-7,8- dihydropteridine_C9H13N5O4 + 3 Orthophosphate_H3PO4 in the cytosol. 2-Amino-4-hydroxy-6-(erythro-1,2,3-trihydroxypropyl), encoded by PICST_43722 or PICST_82654.
- 2-Amino-4-hydroxy-6-(D-erythro-1,2,3-trihydroxypropyl)-7,8- dihydropteridine_C9H13N5O4 -> Glycolaldehyde_C2H4O2 + 2-Amino-4-hydroxy-6-hydroxymethyl-7,8-dihydropteridine_C7H9N5O2 in the cytosol. 2-Amino-4-hydroxy-6-(D-erythro-1,2,3-trihydroxypropyl)-7,8-, encoded by PICST_66087.
- 2-Amino-4-hydroxy-6-hydroxymethyl-7,8-dihydropteridine_C7H9N5O2 + ATP_C10H16N5O13P3 -> AMP_C10H14N5O7P + 2-Amino-7,8-dihydro-4-hydroxy-6-(diphosphooxymethyl)pteridine_C7H11N5O8P2 in the cytosol. ATP:2-amino-4-hydroxy-6-hydroxymethyl-7,8-dihydropteridine, encoded by PICST_66087.
- 2-Amino-7,8-dihydro-4-hydroxy-6-(diphosphooxymethyl)pteridine_C7H11N5O8P2 + 4-Aminobenzoate_C7H7NO2 -> Dihydropteroate_C14H14N6O3 + Diphosphate_P2H4O7 in the cytosol. 2-Amino-4-hydroxy-6-hydroxymethyl-7,8-dihydropteridine-, encoded by PICST_66087.
- Glycerone phosphate_C3H7O6P + H2O_H2O -> Orthophosphate_H3PO4 + Glycerone_C3H6O3 in the cytosol. Glycerone phosphate phosphohydrolase, encoded by PICST_43722 or PICST_82654.
- ATP_C10H16N5O13P3 + Glycerone_C3H6O3 -> Glycerone phosphate_C3H7O6P + ADP_C10H15N5O10P2 in the cytosol. ATP:glycerone phosphotransferase, encoded by PICST_31117 or PICST_53027 or PICST_57462.
- 0.3415 (9Z)-Octadecenoyl-CoA_C39H68N7O17P3S + 0.1265 (9Z,12Z,15Z)-Octadecatrienoyl-CoA_C39H64N7O17P3S + 0.293 (9Z,12Z)-Octadecadienoyl-CoA_C39H66N7O17P3S + 0.0305 Stearoyl-CoA_C39H70N7O17P3S + 0.167 Palmitoyl-CoA_C37H66N7O17P3S + Glycerone phosphate_C3H7O6P -> CoA_C21H36N7O16P3S + Acylglycerone phosphate_C4H6O7PR in the cytosol. Acyl-CoA:glycerone-phosphate O-acyltransferase, encoded by PICST_45343 or PICST_81897.
- Glycerone phosphate_C3H7O6P + Iminoaspartate_C4H5NO4 -> Orthophosphate_H3PO4 + Pyridine-2,3-dicarboxylate_C7H5NO4 + 2 H2O_H2O in the cytosol. glycerone phosphate:iminosuccinate alkyltransferase (cyclizing), no gene assigned.
- alpha,alpha'-Trehalose 6-phosphate_C12H23O14P + H2O_H2O -> alpha,alpha-Trehalose_C12H22O11 + Orthophosphate_H3PO4 in the cytosol. Trehalose-6-phosphate phosphohydrolase, encoded by PICST_79118.
- alpha,alpha-Trehalose_C12H22O11 + H2O_H2O -> 2 alpha-D-Glucose_C6H12O6 in the cytosol. alpha,alpha-trehalose glucohydrolase, encoded by PICST_64968 or PICST_80169.
- Amylose + alpha-D-Glucose_C6H12O6 -> Maltose_C12H22O11 in the cytosol. 1,4-alpha-D-Glucan:1,4-alpha-D-glucan 4-alpha-D-glycosyltransferase, encoded by PICST_74319.
- Maltose_C12H22O11 + H2O_H2O -> 2 alpha-D-Glucose_C6H12O6 in the cytosol. maltose glucohydrolase, encoded by PICST_29292 or PICST_42120 or PICST_56703 or PICST_60352 or PICST_62666 or PICST_78743.
- alpha-D-Glucose_C6H12O6 <-> beta-D-Glucose_C6H12O6 in the cytosol. D-Glucose 1-epimerase, encoded by PICST_76750.
- L-Histidinol phosphate_C6H12N3O4P + H2O_H2O -> L-Histidinol_C6H11N3O + Orthophosphate_H3PO4 in the cytosol. L-Histidinol-phosphate phosphohydrolase, encoded by PICST_33066.
- 1D-myo-Inositol 3-phosphate_C6H13O9P + H2O_H2O -> Orthophosphate_H3PO4 + myo-Inositol_C6H12O6 in the cytosol. 1D-myo-Inositol 3-phosphate phosphohydrolase, no gene assigned.
- O-Phospho-L-serine_C3H8NO6P + H2O_H2O -> Orthophosphate_H3PO4 + L-Serine_C3H7NO3 in the cytosol. O-phospho-L-serine phosphohydrolase, encoded by PICST_40365.
- Indole_C8H7N + L-Serine_C3H7NO3 -> L-Tryptophan_C11H12N2O2 + H2O_H2O in the cytosol. L-serine hydro-lyase (adding indole; L-tryptophan-forming), encoded by PICST_69669.
- Oxygen_O2 + L-Tryptophan_C11H12N2O2 -> CO2_CO2 + (Indol-3-yl)acetamide_C10H10N2O + H2O_H2O in the cytosol. L-tryptophan:oxygen 2-oxidoreductase (decarboxylating), no gene assigned.
- (Indol-3-yl)acetamide_C10H10N2O + H2O_H2O -> Indole-3-acetate_C10H9NO2 + NH3_NH3 in the cytosol. Indole-3-acetamide amidohydrolase, encoded by PICST_28949 or PICST_43525 or PICST_47832 or PICST_48268 or PICST_86089 or PICST_87495 or PICST_88820.
- Indole_C8H7N <-> Indole-3-acetate_C10H9NO2 in the cytosol. Transferases, no gene assigned.
- 1-Phosphatidyl-D-myo-inositol 4,5-bisphosphate_C11H19O19P3R2 + H2O_H2O -> 1-Phosphatidyl-1D-myo-inositol 4-phosphate_C11H18O16P2R2 + Orthophosphate_H3PO4 in the cytosol. Phosphatidyl-myo-inositol-4,5-bisphosphate 4-phosphohydrolase, encoded by PICST_58872 and PICST_82710.
- 1-Phosphatidyl-1D-myo-inositol 4-phosphate_C11H18O16P2R2 + ATP_C10H16N5O13P3 -> 1-Phosphatidyl-D-myo-inositol 4,5-bisphosphate_C11H19O19P3R2 + ADP_C10H15N5O10P2 in the cytosol. ATP:1-phosphatidyl-1D-myo-inositol-4-phosphate 5-phosphotransferase, encoded by PICST_59054 and PICST_64487.
- 1-Phosphatidyl-D-myo-inositol 4,5-bisphosphate_C11H19O19P3R2 + H2O_H2O -> D-myo-Inositol 1,4,5-trisphosphate_C6H15O15P3 + 1,2-Diacyl-sn-glycerol_C5H6O5R2 in the cytosol. 1-Phosphatidyl-1D-myo-inositol-4,5-bisphosphate, encoded by PICST_42966.
- D-myo-Inositol 1,4,5-trisphosphate_C6H15O15P3 + ATP_C10H16N5O13P3 -> ADP_C10H15N5O10P2 + 1D-myo-Inositol 1,4,5,6-tetrakisphosphate_C6H16O18P4 in the cytosol. ATP:1D-myo-inositol-1,4,5-trisphosphate 6-phosphotransferase, no gene assigned.
- H2O_H2O + 1D-myo-Inositol 1,4,5,6-tetrakisphosphate_C6H16O18P4 -> D-myo-Inositol 1,4,5-trisphosphate_C6H15O15P3 + ATP_C10H16N5O13P3 in the cytosol. 1D-myo-Inositol 1,4,5,6-tetrakisphosphate, encoded by PICST_87949.
- ATP_C10H16N5O13P3 + Nicotinate D-ribonucleoside_C11H14NO6 -> Nicotinate D-ribonucleotide_C11H15NO9P + ADP_C10H15N5O10P2 in the cytosol. Transferring phosphorus-containing groups, no gene assigned.
- ATP_C10H16N5O13P3 + Nicotinate D-ribonucleoside_C11H14NO6 -> Nicotinate D-ribonucleotide_C11H15NO9P + ADP_C10H15N5O10P2 in the cytosol. Transferases, no gene assigned.
- ATP_C10H16N5O13P3 + beta-D-Fructose_C6H12O6 -> beta-D-Fructose 6-phosphate_C6H13O9P + ADP_C10H15N5O10P2 in the cytosol. ATP:D-fructose 6-phosphotransferase, encoded by PICST_32526 or PICST_73701 or PICST_85453.
- Sedoheptulose 7-phosphate_C7H15O10P + D-Glyceraldehyde 3-phosphate_C3H7O6P <-> beta-D-Fructose 6-phosphate_C6H13O9P + D-Erythrose 4-phosphate_C4H9O7P in the cytosol. sedoheptulose-7-phosphate:D-glyceraldehyde-3-phosphate, encoded by PICST_74289.
- beta-D-Fructose 6-phosphate_C6H13O9P + L-Glutamine_C5H10N2O3 -> D-Glucosamine 6-phosphate_C6H14NO8P + L-Glutamate_C5H9NO4 in the cytosol. L-glutamine:D-fructose-6-phosphate isomerase (deaminating);, encoded by PICST_67692.
- beta-D-Fructose 6-phosphate_C6H13O9P + ATP_C10H16N5O13P3 -> ADP_C10H15N5O10P2 + beta-D-Fructose 2,6-bisphosphate_C6H14O12P2 in the cytosol. ATP:D-fructose-6-phosphate 2-phosphotransferase, encoded by PICST_57978 or PICST_68318 or PICST_85029.
- beta-D-Fructose 2,6-bisphosphate_C6H14O12P2 + H2O_H2O -> beta-D-Fructose 6-phosphate_C6H13O9P + Orthophosphate_H3PO4 in the cytosol. D-Fructose-2,6-bisphosphate 2-phosphohydrolase, encoded by PICST_57978 or PICST_68318 or PICST_85029.
- beta-D-Fructose 6-phosphate_C6H13O9P + ATP_C10H16N5O13P3 -> beta-D-Fructose 1,6-bisphosphate_C6H14O12P2 + ADP_C10H15N5O10P2 in the cytosol. ATP:D-fructose-6-phosphate 1-phosphotransferase, encoded by PICST_66973 and PICST_70563.
- beta-D-Fructose 1,6-bisphosphate_C6H14O12P2 <-> Glycerone phosphate_C3H7O6P + D-Glyceraldehyde 3-phosphate_C3H7O6P in the cytosol. beta-D-fructose-1,6-bisphosphate D-glyceraldehyde-3-phosphate-lyase, encoded by PICST_85951.
- D-Glyceraldehyde 3-phosphate_C3H7O6P <-> Glycerone phosphate_C3H7O6P in the cytosol. D-glyceraldehyde-3-phosphate aldose-ketose-isomerase, encoded by PICST_91105.
- D-Mannose 6-phosphate_C6H13O9P <-> beta-D-Fructose 6-phosphate_C6H13O9P in the cytosol. D-mannose-6-phosphate aldose-ketose-isomerase, encoded by PICST_72090.
- alpha-D-Glucose 6-phosphate_C6H13O9P <-> beta-D-Fructose 6-phosphate_C6H13O9P in the cytosol. beta-D-Glucose 6-phosphate ketol-isomerase, encoded by PICST_84923.
- D-Sorbitol_C6H14O6 + ATP_C10H16N5O13P3 -> ADP_C10H15N5O10P2 + D-Sorbitol 6-phosphate_C6H15O9P in the cytosol. D-Glucitol:NAD+ 2-oxidoreductase, encoded by PICST_32526 or PICST_73701 or PICST_85453.
- D-Mannose_C6H12O6 + ATP_C10H16N5O13P3 -> D-Mannose 6-phosphate_C6H13O9P + ADP_C10H15N5O10P2 in the cytosol. ATP:D-mannose 6-phosphotransferase, encoded by PICST_32526 or PICST_73701 or PICST_85453.
- D-Mannose 6-phosphate_C6H13O9P <-> D-Mannose 1-phosphate_C6H13O9P in the cytosol. D-Mannose 6-phosphate 1,6-phosphomutase, encoded by PICST_77262 or PICST_91072.
- D-Mannose 1-phosphate_C6H13O9P + GTP_C10H16N5O14P3 -> Diphosphate_P2H4O7 + GDP-mannose_C16H25N5O16P2 in the cytosol. GTP:alpha-D-mannose-1-phosphate guanylyltransferase, encoded by PICST_53940 or PICST_74665.
- ATP_C10H16N5O13P3 + 1-Phosphatidyl-D-myo-inositol_C11H17O13PR2 -> 1-Phosphatidyl-1D-myo-inositol 3-phosphate_C11H18O16P2R2 + ADP_C10H15N5O10P2 in the cytosol. ATP:1-phosphatidyl-1D-myo-inositol 3-phosphotransferase, encoded by PICST_42745.
- 1-Phosphatidyl-1D-myo-inositol 3-phosphate_C11H18O16P2R2 + H2O_H2O -> 1-Phosphatidyl-D-myo-inositol_C11H17O13PR2 + Orthophosphate_H3PO4 in the cytosol. ATP:1-phosphatidyl-1D-myo-inositol-4,5-bisphosphate, encoded by PICST_82137.
- 1-Phosphatidyl-D-myo-inositol_C11H17O13PR2 + UDP-N-acetyl-D-glucosamine_C17H27N3O17P2 <-> UDP_C9H14N2O12P2 + N-Acetyl-D-glucosaminylphosphatidylinositol_C19H30NO18PR2 in the cytosol. UDP-N-acetyl-D-glucosamine:phosphatidylinositol N-acetyl-D-glucosaminyltransferase, encoded by PICST_50490.
- Sterol_C17H28O + UDP-glucose_C15H24N2O17P2 <-> UDP_C9H14N2O12P2 + Sterol 3-beta-D-glucoside_C23H38O6 in the cytosol. UDPglucose:sterol 3-O-beta-D-glucosyltransferase, encoded by PICST_191.
- 1-Phosphatidyl-D-myo-inositol_C11H17O13PR2 + ATP_C10H16N5O13P3 -> ADP_C10H15N5O10P2 + 1-Phosphatidyl-1D-myo-inositol 4-phosphate_C11H18O16P2R2 in the cytosol. ATP:1-Phosphatidyl-1D-myo-inositol 4-phosphotransferase, encoded by PICST_49430 or PICST_79239.
- 1-Phosphatidyl-1D-myo-inositol 4-phosphate_C11H18O16P2R2 + H2O_H2O -> 1-Phosphatidyl-D-myo-inositol_C11H17O13PR2 + Orthophosphate_H3PO4 in the cytosol. phosphoinositide 5-phosphatase, encoded by PICST_87949.
- 1-Phosphatidyl-D-myo-inositol_C11H17O13PR2 + H2O_H2O -> 1,2-Diacyl-sn-glycerol_C5H6O5R2 + Inositol 1-phosphate_C6H13O9P in the cytosol. 1-Phosphatidyl-D-myo-inositol inositolphosphohydrolase, encoded by PICST_70308.
- D-Ribose_C5H10O5 + ATP_C10H16N5O13P3 -> ADP_C10H15N5O10P2 + D-Ribose 5-phosphate_C5H11O8P in the cytosol. ATP:D-ribose 5-phosphotransferase, encoded by PICST_75489.
- ATP_C10H16N5O13P3 + D-Ribulose -> ADP_C10H15N5O10P2 + D-Ribulose 5-phosphate_C5H11O8P in the cytosol. ATP:D-ribulose 5-phosphotransferase, no gene assigned.
- D-Ribulose 5-phosphate_C5H11O8P -> D-Xylulose 5-phosphate_C5H11O8P in the cytosol. D-Ribulose-5-phosphate 3-epimerase, encoded by PICST_50761.
- D-Xylulose + ATP_C10H16N5O13P3 -> ADP_C10H15N5O10P2 + D-Xylulose 5-phosphate_C5H11O8P in the cytosol. ATP:D-xylulose 5-phosphotransferase, encoded by PICST_68734.
- ATP_C10H16N5O13P3 + NAD+_C21H28N7O14P2 -> ADP_C10H15N5O10P2 + NADP+_C21H29N7O17P3 in the cytosol. ATP:NAD+ 2'-phosphotransferase, encoded by PICST_53028 or PICST_87580.
- ATP_C10H16N5O13P3 + Adenylyl sulfate_C10H14N5O10PS -> 3'-Phosphoadenylyl sulfate_C10H15N5O13P2S + ADP_C10H15N5O10P2 in the cytosol. ATP:adenylylsulfate 3'-phosphotransferase, encoded by PICST_90976.
- 3'-Phosphoadenylyl sulfate_C10H15N5O13P2S + Thioredoxin_C10H14N4O4S2R4 -> Adenosine 3',5'-bisphosphate_C10H15N5O10P2 + Sulfite_H2SO3 + Thioredoxin disulfide_C10H12N4O4S2R4 in the cytosol. adenosine 3',5'-bisphosphate,sulfite:oxidized-thioredoxin oxidoreductase (3'-phosphoadenosine-5'-phosphosulfate -forming), no gene assigned.
- Mercaptopyruvate_C3H4O3S + Sulfite_H2SO3 -> Pyruvate_C3H4O3 + Thiosulfate_HS2O3 in the cytosol. 3-Mercaptopyruvate:cyanide sulfurtransferase, encoded by PICST_60020.
- 3'-Phosphoadenylyl sulfate_C10H15N5O13P2S + H2O_H2O -> Orthophosphate_H3PO4 + Adenylyl sulfate_C10H14N5O10PS in the cytosol. 3'-Phospho-5'-adenylyl sulfate 3'-phosphohydrolase, encoded by PICST_47423.
- 3'-Phosphoadenylyl sulfate_C10H15N5O13P2S + H2O_H2O -> Sulfate_H2SO4 + Adenosine 3',5'-bisphosphate_C10H15N5O10P2 in the cytosol. 3'-phosphoadenylyl-sulfate sulfohydrolase;, no gene assigned.
- Sulfate_H2SO4 + ATP_C10H16N5O13P3 -> Diphosphate_P2H4O7 + Adenylyl sulfate_C10H14N5O10PS in the cytosol. ATP:sulfate adenylyltransferase, encoded by PICST_75451.
- Riboflavin_C17H20N4O6 + ATP_C10H16N5O13P3 -> ADP_C10H15N5O10P2 + FMN_C17H21N4O9P in the cytosol. ATP:riboflavin 5'-phosphotransferase, encoded by PICST_50354.
- FMN_C17H21N4O9P + ATP_C10H16N5O13P3 -> Diphosphate_P2H4O7 + FAD_C27H33N9O15P2 in the cytosol. ATP:FMN adenylyltransferase, no gene assigned.
- FAD_C27H33N9O15P2 + H2O_H2O -> AMP_C10H14N5O7P + FMN_C17H21N4O9P in the cytosol. FAD nucleotidohydrolase, no gene assigned.
- Choline_C5H14NO + ATP_C10H16N5O13P3 -> ADP_C10H15N5O10P2 + Choline phosphate_C5H15NO4P in the cytosol. ATP:choline phosphotransferase, encoded by PICST_28965.
- CTP_C9H16N3O14P3 + Choline phosphate_C5H15NO4P -> CDP-choline_C14H26N4O11P2 + Diphosphate_P2H4O7 in the cytosol. CTP:choline-phosphate cytidylyltransferase, encoded by PICST_31198.
- ATP_C10H16N5O13P3 + Pantothenate_C9H17NO5 -> D-4'-Phosphopantothenate_C9H18NO8P + ADP_C10H15N5O10P2 in the cytosol. ATP:pantothenate 4'-phosphotransferase, encoded by PICST_57761.
- ATP_C10H16N5O13P3 + Pantothenate_C9H17NO5 -> D-4'-Phosphopantothenate_C9H18NO8P + ADP_C10H15N5O10P2 in the cytosol. ATP:pantothenate 4'-phosphotransferase, encoded by PICST_57761.
- (R)-Mevalonate_C6H12O4 + ATP_C10H16N5O13P3 -> ADP_C10H15N5O10P2 + (R)-5-Phosphomevalonate_C6H13O7P in the cytosol. ATP:(R)-mevalonate 5-phosphotransferase, encoded by PICST_40742.
- (R)-5-Phosphomevalonate_C6H13O7P + ATP_C10H16N5O13P3 -> (R)-5-Diphosphomevalonate_C6H14O10P2 + ADP_C10H15N5O10P2 in the cytosol. ATP:(R)-5-phosphomevalonate phosphotransferase, encoded by PICST_52257.
- (R)-5-Diphosphomevalonate_C6H14O10P2 + ATP_C10H16N5O13P3 -> CO2_CO2 + ADP_C10H15N5O10P2 + Orthophosphate_H3PO4 + Isopentenyl diphosphate_C5H12O7P2 in the cytosol. ATP:(R)-5-diphosphomevalonate carboxy-lyase (adding ATP;, encoded by PICST_90752.
- Geranylgeranyl diphosphate_C20H36O7P2 + 2 Isopentenyl diphosphate_C5H12O7P2 -> all-trans-Hexaprenyl diphosphate_C30H52O7P2 + 2 Diphosphate_P2H4O7 in the cytosol. Coq1, no gene assigned.
- Isopentenyl diphosphate_C5H12O7P2 + Dimethylallyl diphosphate_C5H12O7P2 -> Geranyl diphosphate_C10H20O7P2 + Diphosphate_P2H4O7 in the cytosol. Dimethylallyl-diphosphate:isopentenyl-diphosphate, encoded by PICST_46658 or PICST_89338.
- Geranyl diphosphate_C10H20O7P2 + Isopentenyl diphosphate_C5H12O7P2 -> trans,trans-Farnesyl diphosphate_C15H28O7P2 + Diphosphate_P2H4O7 in the cytosol. Geranyl-diphosphate:isopentenyl-diphosphate geranyltrans-transferase, encoded by PICST_46658 and PICST_89338.
- 2 trans,trans-Farnesyl diphosphate_C15H28O7P2 -> Diphosphate_P2H4O7 + Presqualene diphosphate_C30H52O7P2 in the cytosol. Farnesyl-diphosphate:farnesyl-diphosphate farnesyltransferase, encoded by PICST_83429.
- NADPH_C21H30N7O17P3 + H+_H + Presqualene diphosphate_C30H52O7P2 -> Squalene_C30H50 + Diphosphate_P2H4O7 + NADP+_C21H29N7O17P3 in the cytosol. Presqualene diphosphate:farnesyl-diphosphate farnesyltransferase, encoded by PICST_83429.
- trans,trans-Farnesyl diphosphate_C15H28O7P2 + Isopentenyl diphosphate_C5H12O7P2 -> Geranylgeranyl diphosphate_C20H36O7P2 + Diphosphate_P2H4O7 in the cytosol. trans,trans-Farnesyl-diphosphate:isopentenyl-diphosphate, encoded by PICST_32799 and PICST_46658 and PICST_55783.
- trans,trans-Farnesyl diphosphate_C15H28O7P2 + 14 Isopentenyl diphosphate_C5H12O7P2 -> Dehydrodolichol diphosphate + 14 Diphosphate_P2H4O7 in the cytosol. Farnesyl diphosphate:Isopentenyl diphosphate farnesyl cistransferase, encoded by PICST_29164 or PICST_41956 or PICST_29164.
- Dehydrodolichol diphosphate <-> Dolichyl diphosphate in the cytosol. Dehydrodolichol diphosphate, no gene assigned.
- Dolichyl diphosphate + H2O_H2O -> Dolichyl phosphate + Orthophosphate_H3PO4 in the cytosol. Dolichyl-diphosphate phosphohydrolase, encoded by PICST_57488.
- Isopentenyl diphosphate_C5H12O7P2 -> Dimethylallyl diphosphate_C5H12O7P2 in the cytosol. Isopentenyl-diphosphate delta3-delta2-isomerase, encoded by PICST_68990.
- Dimethylallyl diphosphate_C5H12O7P2 + tRNA -> tRNA containing 6-isopentenyladenosine + Diphosphate_P2H4O7 in the cytosol. delta2-isopentenyl-diphosphate:tRNA isopentenyltransferase, no gene assigned.
- ATP_C10H16N5O13P3 + L-Homoserine_C4H9NO3 -> ADP_C10H15N5O10P2 + O-Phospho-L-homoserine_C4H10NO6P in the cytosol. ATP:L-homoserine O-phosphotransferase, encoded by PICST_85224.
- O-Phospho-L-homoserine_C4H10NO6P + H2O_H2O -> L-Threonine_C4H9NO3 + Orthophosphate_H3PO4 in the cytosol. O-phospho-L-homoserine phosphate-lyase (adding, encoded by PICST_65754.
- L-Threonine_C4H9NO3 <-> Glycine_C2H5NO2 + Acetaldehyde_C2H4O in the cytosol. L-threonine acetaldehyde-lyase (glycine-forming), encoded by PICST_71203 or PICST_74130.
- Glycine_C2H5NO2 + ATP_C10H16N5O13P3 + tRNA(Gly) -> AMP_C10H14N5O7P + Diphosphate_P2H4O7 + Glycyl-tRNA(Gly) in the cytosol. Glycine:tRNA(Gly) ligase (AMP-forming), encoded by PICST_64855.
- L-Threonine_C4H9NO3 -> NH3_NH3 + 2-Oxobutanoate_C4H6O3 in the cytosol. L-threonine ammonia-lyase (2-oxobutanoate-forming), encoded by PICST_83915.
- tRNA(Thr) + L-Threonine_C4H9NO3 + ATP_C10H16N5O13P3 -> AMP_C10H14N5O7P + L-Threonyl-tRNA(Thr) + Diphosphate_P2H4O7 in the cytosol. L-Threonine:tRNA(Thr) ligase (AMP-forming), encoded by PICST_78070.
- Uridine_C9H12N2O6 + ATP_C10H16N5O13P3 -> UMP_C9H13N2O9P + ADP_C10H15N5O10P2 in the cytosol. ATP:uridine 5'-phosphotransferase, encoded by PICST_81319.
- 5-(2-Hydroxyethyl)-4-methylthiazole_C6H9NOS + ATP_C10H16N5O13P3 -> 4-Methyl-5-(2-phosphoethyl)-thiazole_C6H10NO4PS + ADP_C10H15N5O10P2 in the cytosol. ATP:4-methyl-5-(2-hydroxyethyl)-thiazole 2-phosphotransferase, encoded by PICST_77822.
- 4-Methyl-5-(2-phosphoethyl)-thiazole_C6H10NO4PS + 2-Methyl-4-amino-5-hydroxymethylpyrimidine diphosphate_C6H11N3O7P2 -> Diphosphate_P2H4O7 + Thiamin monophosphate_C12H18N4O4PS in the cytosol. 2-Methyl-4-amino-5-hydroxymethylpyrimidine-diphosphate:4-methyl-5-, encoded by PICST_77822.
- Shikimate_C7H10O5 + ATP_C10H16N5O13P3 -> Shikimate 3-phosphate_C7H11O8P + ADP_C10H15N5O10P2 in the cytosol. ATP:shikimate 3-phosphotransferase, encoded by PICST_89141.
- ATP_C10H16N5O13P3 + Ethanolamine_C2H7NO -> Ethanolamine phosphate_C2H8NO4P + ADP_C10H15N5O10P2 in the cytosol. ATP:ethanolamine O-phosphotransferase, encoded by PICST_28965 and PICST_59919.
- Ethanolamine phosphate_C2H8NO4P + CTP_C9H16N3O14P3 -> Diphosphate_P2H4O7 + CDP-ethanolamine_C11H20N4O11P2 in the cytosol. CTP:ethanolamine-phosphate cytidylyltransferase, encoded by PICST_76493.
- Ethanolamine phosphate_C2H8NO4P + H2O_H2O -> NH3_NH3 + Orthophosphate_H3PO4 + Acetaldehyde_C2H4O in the cytosol. ethanolamine-phosphate phosphate-lyase, no gene assigned.
- ATP_C10H16N5O13P3 + Sphingosine_C18H37NO2 -> ADP_C10H15N5O10P2 + Sphingosine 1-phosphate_C18H38NO5P in the cytosol. ATP:sphingosine 1-phosphotransferase;, encoded by PICST_54239.
- Sphingosine 1-phosphate_C18H38NO5P -> Ethanolamine phosphate_C2H8NO4P + Hexadecenal_C16H30O in the cytosol. Sphinganine-1-phosphate pamlmitaldehyde-lyase, no gene assigned.
- Sphinganine(C18:1) + ATP_C10H16N5O13P3 -> Sphinganine(C18:1) 1-phosphate + ADP_C10H15N5O10P2 in the cytosol. ATP:Sphinganine(C18:1) 1-phosphotransferase, encoded by PICST_54239.
- Sphinganine(C18:1) 1-phosphate -> Ethanolamine phosphate_C2H8NO4P + Hexadecenal_C16H30O in the cytosol. Sphinganine(C18:1) 1-phosphate palmitaldehyde-lyase, no gene assigned.
- Sphinganine(C20:1) + ATP_C10H16N5O13P3 -> Sphinganine(C20:1) 1-phosphate + ADP_C10H15N5O10P2 in the cytosol. ATP:Sphinganine(C20:1) 1-phosphotransferase, encoded by PICST_54239.
- Sphinganine(C20:1) 1-phosphate -> Ethanolamine phosphate_C2H8NO4P + Octadecenal in the cytosol. Sphinganine(C20:1)-1-phosphate palmitaldehyde-lyase, no gene assigned.